One subsystem of AGORA2 Escherichia coli DEC2D, a genome-scale metabolic model of Escherichia coli DEC2D, version 2.01: 3 reactions and 5 genes.

- 25(S)-trihydroxycoprostanoyl-CoA + NAD+ <=> 3a,7a-Dihydroxy-5b-24-oxocholestanoyl-CoA + H+ + NADH in the cytosol. 3alpha,7alpha,24-trihydroxy-5beta-cholestanoyl-CoA oxidoreductase (NAD), encoded by BE94_RS10115 or BE94_RS02450.
- 11-deoxycorticosterone <=> 20-Hydroxy-3-oxopregn-4-en-21-al in the cytosol. 11-Deoxycorticosterone ketol-isomerase, encoded by WP_000724164.1 or BE94_RS08020.
- 3beta-hydroxyandrost-5-en-17-one 3-sulfate(1-) + H2O => 3beta-hydroxyandrost-5-en-17-one + H+ + sulfate in the cytosol. Steryl-Sulfatase (EC 3.1.6.2), encoded by BE94_RS03345.

Subsystem: Steroid metabolism